Murein Recycling in an organism or community that the file does not name
Subsystem of KG3 (YunliEricHsieh/IMIC), a genome-scale metabolic model of an organism or community that the file does not name. It holds 5 reactions and 7 genes.
The model file names no subsystems; reactions are grouped by the subsystem or pathway that their identifiers have in BiGG, VMH, KEGG or MetaCyc, so a group may be only a fragment of its pathway.

1. UDP-N-acetylmuramoyl-L-alanyl-D-gamma-glutamyl-meso-2,6-diaminopimelate-D-alanine L,D-carboxypeptidase (rxn09359_c0)
   H2O + UDP-N-acetylmuramoyl-L-alanyl-D-gamma-glutamyl-meso-2,6-diaminopimelate-D-alanine <=> D-Alanine + UDP-N-acetylmuramoyl-L-alanyl-D-gamma-glutamyl-meso-2-6-diaminopimelate  (cytosol)
   Genes: gene-HLX45_12680
   MetaNetX MNXR136006

2. N-Acetyl-D-glucosamine(anhydrous)N-Acetylmuramyl-tripeptide amidase (rxn08073_c0)
   H2O + N-Acetyl-D-glucosamine(anhydrous)N-Acetylmuramyl-tripeptide <=> L-alanine-D-glutamate-meso-2,6-diaminoheptanedioate + N-Acetyl-D-glucosamine(anhydrous)N-Acetylmuramic acid  (cytosol)
   Genes: gene-HLX45_08930
   MetaNetX MNXR95543

3. anhydrous-N-Acetylmuramyl-tripeptide amidase (rxn08123_c0)
   H2O + 1,6-anhydrous-N-Acetylmuramyl-tripeptide <=> L-alanine-D-glutamate-meso-2,6-diaminoheptanedioate + 1,6-anhydrous-N-Acetylmuramate  (cytosol)
   Genes: gene-HLX45_08930
   MetaNetX MNXR95792

4. anhydrous-N-Acetylmuramyl-tetrapeptide amidase (rxn08124_c0)
   H2O + 1,6-anhydrous-N-Acetylmuramyl-tetrapeptide <=> L-alanine-D-glutamate-meso-2,6-diaminoheptanedioate-D-alanine + 1,6-anhydrous-N-Acetylmuramate  (cytosol)
   Genes: gene-HLX45_08930
   MetaNetX MNXR95793

5. murein D,D-endopeptidase (murein4px4px4p) (periplasm) (rxn08898_c0)
   H2O + three disacharide linked murein units (tetrapeptide crosslinked tetrapeptide (A2pm->D-ala) & tetrapeptide corsslinked tetrapeptide (A2pm->D-ala)) (middle of chain) <=> three disacharide linked murein units (tetrapeptide crosslinked tetrapeptide (A2pm->D-ala), one uncrosslinked tetrapaptide) (middle of chain)  (cytosol)
   Genes: gene-HLX45_09935 and gene-HLX45_00870 and gene-HLX45_12670 and gene-HLX45_12385 and gene-HLX45_00925
   MetaNetX MNXR101437